A KEGG organism pathway
Organism: Paenibacillus lautus (Prokaryotes > Bacteria > Bacilli > Paenibacillus) (part 2 of 2)
Derived from the reference map by orthology, which does not show that the pathway is active here.

Further reactions:
- (S)-3-Hydroxybutanoyl-CoA <=> Acetoacetyl-CoA. (S)-3-Hydroxybutanoyl-CoA + NADP+ <=> Acetoacetyl-CoA + NADPH + H+ (R01976, EC 1.1.1.157). Catalysed by 3-hydroxybutyryl-CoA dehydrogenase: D5F53_18420.
- L-Glutamate <=> L-Glutamine. 2 L-Glutamate + NADP+ <=> L-Glutamine + 2-Oxoglutarate + NADPH + H+ (R00114, EC 1.4.1.13). Catalysed by glutamate synthase (NADPH) large chain: D5F53_03330; glutamate synthase (NADPH) small chain: D5F53_17605.
- 2-Oxoglutarate <=> Succinyl-CoA. 2-Oxoglutarate + CoA + NAD+ <=> Succinyl-CoA + CO2 + NADH + H+ (R08549, EC 1.2.1.105). Catalysed by 2-oxoglutarate dehydrogenase E1 component: D5F53_10170; dihydrolipoyl dehydrogenase: lpdA; 2-oxoglutarate dehydrogenase E2 component (dihydrolipoamide succinyltransferase): odhB (D5F53_10175).
- L-Glutamate <=> L-Glutamyl-tRNA(Glu). tRNA(Glu) + L-Glutamate + ATP <=> L-Glutamyl-tRNA(Glu) + Diphosphate + AMP (R05578, EC 6.1.1.17). Catalysed by glutamyl-tRNA synthetase: D5F53_10060.
- L-Glutamyl-tRNA(Glu) <=> (S)-4-Amino-5-oxopentanoate. L-Glutamyl-tRNA(Glu) + NADPH + H+ <=> (S)-4-Amino-5-oxopentanoate + tRNA(Glu) + NADP+ (R04109, EC 1.2.1.70). Catalysed by glutamyl-tRNA reductase: D5F53_22140.
- (S)-4-Amino-5-oxopentanoate <=> 5-Aminolevulinate. 5-Aminolevulinate <=> (S)-4-Amino-5-oxopentanoate (R02272, EC 5.4.3.8). Catalysed by glutamate-1-semialdehyde 2,1-aminomutase: hemL (D5F53_22110), D5F53_25190.
- 5-Aminolevulinate <=> Porphobilinogen. 2 5-Aminolevulinate <=> Porphobilinogen + 2 H2O (R00036, EC 4.2.1.24). Catalysed by porphobilinogen synthase: D5F53_22115.
- Porphobilinogen <=> Hydroxymethylbilane. 4 Porphobilinogen + H2O <=> Hydroxymethylbilane + 4 Ammonia (R00084, EC 2.5.1.61). Catalysed by hydroxymethylbilane synthase: D5F53_22125.
- Hydroxymethylbilane <=> Uroporphyrinogen III. Hydroxymethylbilane <=> Uroporphyrinogen III + H2O (R03165, EC 4.2.1.75). Catalysed by uroporphyrinogen-III synthase: D5F53_31870; uroporphyrinogen III methyltransferase / synthase: cobA (D5F53_22120).
- Uroporphyrinogen III <=> Precorrin 2. 2 S-Adenosyl-L-methionine + Uroporphyrinogen III <=> 2 S-Adenosyl-L-homocysteine + Precorrin 2 (R03194, EC 2.1.1.107). Catalysed by uroporphyrin-III C-methyltransferase: cobA (D5F53_16715); uroporphyrinogen III methyltransferase / synthase: cobA.
- 3-Phospho-D-glycerate <=> 3-Phosphonooxypyruvate. 3-Phospho-D-glycerate + NAD+ <=> 3-Phosphonooxypyruvate + NADH + H+ (R01513, EC 1.1.1.95). Catalysed by D-3-phosphoglycerate dehydrogenase / 2-oxoglutarate reductase: D5F53_12330, D5F53_18805.
- Glycerone phosphate <=> Methylglyoxal. Glycerone phosphate <=> Methylglyoxal + Orthophosphate (R01016, EC 4.2.3.3). Catalysed by methylglyoxal synthase: mgsA (D5F53_18495).
- D-Ribose 5-phosphate <=> 5-Phospho-alpha-D-ribose 1-diphosphate. ATP + D-Ribose 5-phosphate <=> AMP + 5-Phospho-alpha-D-ribose 1-diphosphate (R01049, EC 2.7.6.1). Catalysed by ribose-phosphate pyrophosphokinase: D5F53_28790, D5F53_29765.
- L-Serine <=> O-Acetyl-L-serine. L-Serine + Acetyl-CoA <=> O-Acetyl-L-serine + CoA (R00586, EC 2.3.1.30). Catalysed by serine O-acetyltransferase: cysE (D5F53_01030).
- Hydrogen sulfide + O-Acetyl-L-serine <=> Acetate + L-Cysteine. O-Acetyl-L-serine + Hydrogen sulfide <=> L-Cysteine + Acetate (R00897, EC 2.5.1.47). Catalysed by cysteine synthase: cysK (D5F53_29630), cysK (D5F53_31590).
- L-Serine <=> 5,10-Methylenetetrahydromethanopterin. L-Serine + 5,6,7,8-Tetrahydromethanopterin <=> 5,10-Methylenetetrahydromethanopterin + Glycine + H2O (R09099, EC 2.1.2.1). Catalysed by glycine hydroxymethyltransferase: D5F53_00265.
- 2-Phospho-D-glycerate <=> 3-Phospho-D-glycerate (R01518, EC 5.4.2.11, 5.4.2.12). Catalysed by 2,3-bisphosphoglycerate-dependent phosphoglycerate mutase: D5F53_08715, D5F53_12110, D5F53_24130; 2,3-bisphosphoglycerate-independent phosphoglycerate mutase: D5F53_28565.
- alpha-D-Glucose 6-phosphate <=> beta-D-Fructose 6-phosphate (R02740, EC 5.3.1.9). Catalysed by glucose-6-phosphate isomerase: D5F53_03955.
- 4-Hydroxybenzoate <=> Phenol. 4-Hydroxybenzoate <=> Phenol + CO2 (R01238, EC 4.1.1.61). Catalysed by flavin prenyltransferase: D5F53_18650.
- 2,3-Dihydroxytoluene <=> 2-Hydroxy-6-keto-2,4-heptadienoate. 2,3-Dihydroxytoluene + Oxygen <=> 2-Hydroxy-6-keto-2,4-heptadienoate (R04089, EC 1.13.11.2). Catalysed by catechol 2,3-dioxygenase: D5F53_04150.
- S-(Hydroxymethyl)glutathione <=> S-Formylglutathione. S-(Hydroxymethyl)glutathione + NAD+ <=> S-Formylglutathione + NADH + H+ (R06983, EC 1.1.1.284). Catalysed by S-(hydroxymethyl)glutathione dehydrogenase / alcohol dehydrogenase: D5F53_06555, D5F53_14590, D5F53_17260.
- D-Gluconic acid <=> 6-Phospho-D-gluconate. ATP + D-Gluconic acid <=> ADP + 6-Phospho-D-gluconate (R01737, EC 2.7.1.12). Catalysed by gluconokinase: gntK (D5F53_29960).
- D-Gluconic acid <=> 2-Keto-D-gluconic acid. D-Gluconic acid + FAD <=> 2-Keto-D-gluconic acid + FADH2 (R01741, EC 1.1.99.3). Catalysed by gluconate 2-dehydrogenase alpha chain: D5F53_15275; gluconate 2-dehydrogenase gamma chain: D5F53_15280.
- 2-Dehydro-3-deoxy-D-gluconate <=> (4S)-4,6-Dihydroxy-2,5-dioxohexanoate. 2-Dehydro-3-deoxy-D-gluconate + NAD+ <=> (4S)-4,6-Dihydroxy-2,5-dioxohexanoate + NADH + H+ (R01542, EC 1.1.1.127). Catalysed by 2-dehydro-3-deoxy-D-gluconate 5-dehydrogenase: kduD (D5F53_21490).
- L-Aspartate 4-semialdehyde <=> (2S,4S)-4-Hydroxy-2,3,4,5-tetrahydrodipicolinate. L-Aspartate 4-semialdehyde + Pyruvate <=> (2S,4S)-4-Hydroxy-2,3,4,5-tetrahydrodipicolinate + H2O (R10147, EC 4.3.3.7). Catalysed by 4-hydroxy-tetrahydrodipicolinate synthase: dapA (D5F53_09605), dapA (D5F53_11680), D5F53_12335, D5F53_13435, D5F53_13545.
- Ectoine <=> 5-Hydroxyectoine. Ectoine + 2-Oxoglutarate + Oxygen <=> 5-Hydroxyectoine + Succinate + CO2 (R08050, EC 1.14.11.55). Catalysed by ectoine hydroxylase: thpD (D5F53_01670).
- 3-Hydroxypimeloyl-CoA <=> 3-Oxopimeloyl-CoA. 3-Hydroxypimeloyl-CoA + NAD+ <=> 3-Oxopimeloyl-CoA + NADH + H+ (R05305, EC 1.1.1.35). Catalysed by 3-hydroxyacyl-CoA dehydrogenase: D5F53_28270.
- 3-Oxopimeloyl-CoA <=> Glutaryl-CoA. 3-Oxopimeloyl-CoA + CoA <=> Glutaryl-CoA + Acetyl-CoA (R05586, EC 2.3.1.16). Catalysed by acetyl-CoA acyltransferase: D5F53_28260.
- Urea <=> HCO3- + Ammonia. Urea + 2 H2O <=> HCO3- + 2 Ammonia (R13420, EC 3.5.1.5). Catalysed by urease subunit alpha: ureC (D5F53_15080); urease subunit gamma/beta: ureA (D5F53_15075).
- Ammonia <=> L-Glutamine. ATP + L-Glutamate + Ammonia <=> ADP + Orthophosphate + L-Glutamine (R00253, EC 6.3.1.2). Catalysed by glutamine synthetase: glnA (D5F53_04570), glnA (D5F53_17840).
- Acrylic acid <=> Acrylamide. Acrylic acid + Ammonia <=> Acrylamide + H2O (R05551, EC 3.5.1.4). Catalysed by amidase: D5F53_10760, D5F53_31565.
- 3'-Phosphoadenylyl sulfate <=> Adenylyl sulfate. 3'-Phosphoadenylyl sulfate + H2O <=> Adenylyl sulfate + Orthophosphate (R00508, EC 3.1.3.7). Catalysed by bifunctional oligoribonuclease and PAP phosphatase NrnA: D5F53_09545.
- O-Succinyl-L-homoserine + Hydrogen sulfide <=> L-Homocysteine + Succinate (R01288, EC 2.5.1.48). Catalysed by cystathionine gamma-synthase: D5F53_04470.
- Thiosulfate <=> Sulfite. Thiosulfate + Cyanide ion <=> Sulfite + Thiocyanate (R01931, EC 2.8.1.1). Catalysed by thiosulfate/3-mercaptopyruvate sulfurtransferase: D5F53_04825, D5F53_04990.
- D-Glucose 1-phosphate <=> UDP-glucose. UTP + D-Glucose 1-phosphate <=> Diphosphate + UDP-glucose (R00289, EC 2.7.7.9). Catalysed by UTP--glucose-1-phosphate uridylyltransferase: galU (D5F53_00775), galU (D5F53_28040).
- UDP-glucose <=> UDP-glucuronate. UDP-glucose + H2O + 2 NAD+ <=> UDP-glucuronate + 2 NADH + 2 H+ (R00286, EC 1.1.1.22). Catalysed by UDPglucose 6-dehydrogenase: D5F53_27975.
- Ethanol <=> Acetaldehyde. Ethanol + NADP+ <=> Acetaldehyde + NADPH + H+ (R00746, EC 1.1.1.2). Catalysed by alcohol dehydrogenase (NADP+): D5F53_12975.
- Ethanol <=> Acetaldehyde. Ethanol + NAD+ <=> Acetaldehyde + NADH + H+ (R00754, EC 1.1.1.1). Catalysed by S-(hydroxymethyl)glutathione dehydrogenase / alcohol dehydrogenase: D5F53_06555, D5F53_14590, D5F53_17260; acetaldehyde dehydrogenase / alcohol dehydrogenase: D5F53_19330.
- D-Fructose 1-phosphate <=> Glycerone phosphate. D-Fructose 1-phosphate <=> Glycerone phosphate + D-Glyceraldehyde (R02568, EC 4.1.2.13). Catalysed by fructose-bisphosphate aldolase, class II: D5F53_09820, fba.
- D-Glucose 1-phosphate <=> alpha-D-Glucose. D-Glucose 1-phosphate + H2O <=> alpha-D-Glucose + Orthophosphate (R00947, EC 3.1.3.10). Catalysed by glucose-1-phosphatase: D5F53_11355.
- alpha-D-Glucose <=> beta-D-Glucose (R01602, EC 5.1.3.3). Catalysed by aldose 1-epimerase: D5F53_02650, D5F53_06165, D5F53_08820, D5F53_23090.
- beta-D-Glucose <=> D-Glucono-1,5-lactone. beta-D-Glucose + NAD+ <=> D-Glucono-1,5-lactone + NADH + H+ (R01520, EC 1.1.1.47). Catalysed by glucose 1-dehydrogenase: D5F53_02035.
- beta-D-Glucose <=> D-Glucono-1,5-lactone. beta-D-Glucose + NADP+ <=> D-Glucono-1,5-lactone + NADPH + H+ (R01521, EC 1.1.1.47). Catalysed by glucose 1-dehydrogenase: D5F53_02035.
- beta-D-Glucose <=> beta-D-Glucose 6-phosphate. ATP + beta-D-Glucose <=> ADP + beta-D-Glucose 6-phosphate (R01600, EC 2.7.1.2). Catalysed by glucokinase: D5F53_09840, D5F53_10655, D5F53_26910, D5F53_28680.
- alpha-D-Glucose <=> alpha-D-Glucose 6-phosphate. ATP + alpha-D-Glucose <=> ADP + alpha-D-Glucose 6-phosphate (R01786, EC 2.7.1.2). Catalysed by glucokinase: D5F53_09840, D5F53_10655, D5F53_26910, D5F53_28680.
- D-Glucose 1-phosphate <=> alpha-D-Glucose 6-phosphate (R00959, EC 5.4.2.2). Catalysed by phosphoglucomutase: D5F53_00385, D5F53_26620.
- Butanal <=> Butanoyl-CoA. Butanal + CoA + NAD+ <=> Butanoyl-CoA + NADH + H+ (R01172, EC 1.2.1.10). Catalysed by acetaldehyde dehydrogenase / alcohol dehydrogenase: D5F53_19330.
- Butanoyl-CoA <=> Crotonoyl-CoA. Butanoyl-CoA + NAD+ <=> Crotonoyl-CoA + NADH + H+ (R01171, EC 1.3.1.44). Catalysed by enoyl-[acyl-carrier protein] reductase / trans-2-enoyl-CoA reductase (NAD+): D5F53_04900.
- myo-Inositol <=> 2,4,6/3,5-Pentahydroxycyclohexanone. myo-Inositol + NAD+ <=> 2,4,6/3,5-Pentahydroxycyclohexanone + NADH + H+ (R01183, EC 1.1.1.18). Catalysed by myo-inositol 2-dehydrogenase / D-chiro-inositol 1-dehydrogenase: D5F53_08775, iolG (D5F53_11860).
- 2,4,6/3,5-Pentahydroxycyclohexanone <=> 3D-3,5/4-Trihydroxycyclohexane-1,2-dione. 2,4,6/3,5-Pentahydroxycyclohexanone <=> 3D-3,5/4-Trihydroxycyclohexane-1,2-dione + H2O (R02782, EC 4.2.1.44). Catalysed by inosose dehydratase: iolE (D5F53_11845).
- 3D-3,5/4-Trihydroxycyclohexane-1,2-dione <=> 5-Deoxy-D-glucuronate. 3D-3,5/4-Trihydroxycyclohexane-1,2-dione + H2O <=> 5-Deoxy-D-glucuronate (R08603, EC 3.7.1.22). Catalysed by 3D-(3,5/4)-trihydroxycyclohexane-1,2-dione acylhydrolase (decyclizing): iolD (D5F53_11840).
- 5-Deoxy-D-glucuronate <=> 2-Deoxy-5-keto-D-gluconic acid (R08503, EC 5.3.1.30). Catalysed by 5-deoxy-glucuronate isomerase: iolB (D5F53_11865).
- 2-Deoxy-5-keto-D-gluconic acid <=> 2-Deoxy-5-keto-D-gluconic acid 6-phosphate. 2-Deoxy-5-keto-D-gluconic acid + ATP <=> 2-Deoxy-5-keto-D-gluconic acid 6-phosphate + ADP (R05661, EC 2.7.1.92). Catalysed by 5-dehydro-2-deoxygluconokinase: iolC (D5F53_11850).
- D-Glucuronate <=> D-Fructuronate (R01482, EC 5.3.1.12). Catalysed by glucuronate isomerase: D5F53_09635, D5F53_31295.
- L-Homoserine <=> O-Phospho-L-homoserine. ATP + L-Homoserine <=> ADP + O-Phospho-L-homoserine (R01771, EC 2.7.1.39). Catalysed by homoserine kinase: D5F53_21955.
- O-Phospho-L-homoserine <=> L-Threonine. O-Phospho-L-homoserine + H2O <=> L-Threonine + Orthophosphate (R01466, EC 4.2.3.1). Catalysed by threonine synthase: D5F53_21960.
- L-Homoserine <=> L-Aspartate 4-semialdehyde. L-Homoserine + NAD+ <=> L-Aspartate 4-semialdehyde + NADH + H+ (R01773, EC 1.1.1.3). Catalysed by homoserine dehydrogenase: D5F53_21965.
- L-Homoserine <=> L-Aspartate 4-semialdehyde. L-Homoserine + NADP+ <=> L-Aspartate 4-semialdehyde + NADPH + H+ (R01775, EC 1.1.1.3). Catalysed by homoserine dehydrogenase: D5F53_21965.
- L-Homoserine <=> O-Succinyl-L-homoserine. Succinyl-CoA + L-Homoserine <=> CoA + O-Succinyl-L-homoserine (R01777, EC 2.3.1.46). Catalysed by homoserine O-acetyltransferase/O-succinyltransferase: D5F53_13095; homoserine O-succinyltransferase/O-acetyltransferase: metA (D5F53_04465).
- Pectate <=> 4-(4-Deoxy-alpha-D-gluc-4-enuronosyl)-D-galacturonate. Pectate <=> 4-(4-Deoxy-alpha-D-gluc-4-enuronosyl)-D-galacturonate + Pectate (R02361, EC 4.2.2.2). Catalysed by pectate lyase: D5F53_28165.
- 4-(4-Deoxy-alpha-D-gluc-4-enuronosyl)-D-galacturonate <=> 5-Dehydro-4-deoxy-D-glucuronate. 4-(4-Deoxy-alpha-D-gluc-4-enuronosyl)-D-galacturonate <=> 2 5-Dehydro-4-deoxy-D-glucuronate (R04382, EC 4.2.2.6). Catalysed by oligogalacturonide lyase: D5F53_29070.
- L-Rhamnose <=> L-Rhamnulose (R02437, EC 5.3.1.14). Catalysed by L-rhamnose isomerase: rhaA (D5F53_10555).
- L-Rhamnulose <=> L-Rhamnulose 1-phosphate. ATP + L-Rhamnulose <=> ADP + L-Rhamnulose 1-phosphate (R03014, EC 2.7.1.5). Catalysed by rhamnulokinase: D5F53_10560, D5F53_10695.
- (S)-Lactate <=> Pyruvate. (S)-Lactate + NAD+ <=> Pyruvate + NADH + H+ (R00703, EC 1.1.1.27). Catalysed by L-lactate dehydrogenase: D5F53_12230.
- 4-Hydroxyphenylacetate <=> 3,4-Dihydroxyphenylacetate. 4-Hydroxyphenylacetate + Oxygen + NADH + H+ <=> 3,4-Dihydroxyphenylacetate + NAD+ + H2O (R02698, EC 1.14.14.9). Catalysed by 4-hydroxyphenylacetate 3-monooxygenase: D5F53_16310.
- LL-2,6-Diaminoheptanedioate <=> meso-2,6-Diaminoheptanedioate (R02735, EC 5.1.1.7). Catalysed by diaminopimelate epimerase: D5F53_19955.
- meso-2,6-Diaminoheptanedioate <=> L-Lysine. meso-2,6-Diaminoheptanedioate <=> L-Lysine + CO2 (R00451, EC 4.1.1.20). Catalysed by diaminopimelate decarboxylase: lysA (D5F53_18910).
- L-Fucose <=> L-Fuculose (R03163, EC 5.3.1.25, 5.3.1.3). Catalysed by L-fucose/D-arabinose isomerase: D5F53_10685.
- L-Fuculose 1-phosphate <=> (S)-Lactaldehyde + Glycerone phosphate. L-Fuculose 1-phosphate <=> Glycerone phosphate + (S)-Lactaldehyde (R02262, EC 4.1.2.17). Catalysed by L-fuculose-phosphate aldolase: D5F53_10690, D5F53_15490.
- D-Fructose <=> D-Fructose 1-phosphate. Protein N(pi)-phospho-L-histidine + D-Fructose <=> Protein histidine + D-Fructose 1-phosphate (R03232, EC 2.7.1.202). Catalysed by fructose PTS system EIIBC or EIIC component: D5F53_04720.
- D-Allose 6-phosphate <=> D-Allulose 6-phosphate (R09030, EC 5.3.1.6). Catalysed by ribose 5-phosphate isomerase B: rpiB.
- 7-Methyl-3-oxo-6-octenoyl-CoA <=> 5-Methylhex-4-enoyl-CoA + Acetyl-CoA. 7-Methyl-3-oxo-6-octenoyl-CoA + CoA <=> 5-Methylhex-4-enoyl-CoA + Acetyl-CoA (R08091, EC 2.3.1.16). Catalysed by acetyl-CoA acyltransferase: D5F53_28260.
- 5-Methyl-3-oxo-4-hexenoyl-CoA <=> 3-Methylcrotonyl-CoA. 5-Methyl-3-oxo-4-hexenoyl-CoA + CoA <=> 3-Methylcrotonyl-CoA + Acetyl-CoA (R08095, EC 2.3.1.16). Catalysed by acetyl-CoA acyltransferase: D5F53_28260.
- 2-Aminoethylphosphonate <=> Phosphonoacetaldehyde. 2-Aminoethylphosphonate + Pyruvate <=> Phosphonoacetaldehyde + L-Alanine (R04152, EC 2.6.1.37). Catalysed by 2-aminoethylphosphonate-pyruvate transaminase: phnW (D5F53_28360).
- O-Phospho-L-serine <=> 3-Phosphonooxypyruvate. O-Phospho-L-serine + 2-Oxoglutarate <=> 3-Phosphonooxypyruvate + L-Glutamate (R04173, EC 2.6.1.52). Catalysed by phosphoserine aminotransferase: serC (D5F53_04605).
- 2,3,4,5-Tetrahydrodipicolinate <=> (2S,4S)-4-Hydroxy-2,3,4,5-tetrahydrodipicolinate. 2,3,4,5-Tetrahydrodipicolinate + NAD+ + H2O <=> (2S,4S)-4-Hydroxy-2,3,4,5-tetrahydrodipicolinate + NADH + H+ (R04198, EC 1.17.1.8). Catalysed by 4-hydroxy-tetrahydrodipicolinate reductase: D5F53_18500.
- 2,3,4,5-Tetrahydrodipicolinate <=> (2S,4S)-4-Hydroxy-2,3,4,5-tetrahydrodipicolinate. 2,3,4,5-Tetrahydrodipicolinate + NADP+ + H2O <=> (2S,4S)-4-Hydroxy-2,3,4,5-tetrahydrodipicolinate + NADPH + H+ (R04199, EC 1.17.1.8). Catalysed by 4-hydroxy-tetrahydrodipicolinate reductase: D5F53_18500.
- N-Succinyl-LL-2,6-diaminoheptanedioate <=> N-Succinyl-2-L-amino-6-oxoheptanedioate. N-Succinyl-LL-2,6-diaminoheptanedioate + 2-Oxoglutarate <=> N-Succinyl-2-L-amino-6-oxoheptanedioate + L-Glutamate (R04475, EC 2.6.1.17). Catalysed by acetylornithine/N-succinyldiaminopimelate aminotransferase: D5F53_00620.
- 3-Sulfocatechol <=> 2-Hydroxymuconate. 3-Sulfocatechol + Oxygen + H2O <=> 2-Hydroxymuconate + Sulfite (R07795, EC 1.13.11.2). Catalysed by catechol 2,3-dioxygenase: D5F53_04150.
- Parathion <=> Paraoxon. Parathion + [Reduced NADPH---hemoprotein reductase] + Oxygen <=> Paraoxon + [Oxidized NADPH---hemoprotein reductase] + Sulfur + H2O (R05259, EC 1.14.14.1). Catalysed by cytochrome P450 / NADPH-cytochrome P450 reductase: D5F53_15975.
- Chloroacetaldehyde <=> Chloroacetic acid. Chloroacetaldehyde + NAD+ + H2O <=> Chloroacetic acid + NADH + H+ (R05286, EC 1.2.1.3). Catalysed by aldehyde dehydrogenase (NAD+): D5F53_02900.
- Chloroacetic acid <=> Glycolate. Chloroacetic acid + H2O <=> Glycolate + Hydrochloric acid (R05287, EC 3.8.1.2). Catalysed by 2-haloacid dehalogenase: D5F53_11500.
- trans-3-Chloro-2-propene-1-ol <=> trans-3-Chloroallyl aldehyde. trans-3-Chloro-2-propene-1-ol + NAD+ <=> trans-3-Chloroallyl aldehyde + NADH + H+ (R05233, EC 1.1.1.1). Catalysed by S-(hydroxymethyl)glutathione dehydrogenase / alcohol dehydrogenase: D5F53_06555, D5F53_14590, D5F53_17260; acetaldehyde dehydrogenase / alcohol dehydrogenase: D5F53_19330.
- trans-3-Chloroallyl aldehyde <=> trans-3-Chloroacrylic acid. trans-3-Chloroallyl aldehyde + H2O <=> trans-3-Chloroacrylic acid + 2 H+ (R05237, EC 1.2.1.3). Catalysed by aldehyde dehydrogenase (NAD+): D5F53_02900.
- cis-3-Chloro-2-propene-1-ol <=> cis-3-Chloroallyl aldehyde. cis-3-Chloro-2-propene-1-ol + NAD+ <=> cis-3-Chloroallyl aldehyde + NADH + H+ (R05234, EC 1.1.1.1). Catalysed by S-(hydroxymethyl)glutathione dehydrogenase / alcohol dehydrogenase: D5F53_06555, D5F53_14590, D5F53_17260; acetaldehyde dehydrogenase / alcohol dehydrogenase: D5F53_19330.
- cis-3-Chloroallyl aldehyde <=> cis-3-Chloroacrylic acid. cis-3-Chloroallyl aldehyde + H2O <=> cis-3-Chloroacrylic acid + 2 H+ (R05238, EC 1.2.1.3). Catalysed by aldehyde dehydrogenase (NAD+): D5F53_02900.
- 3-Vinylcatechol <=> 2-Hydroxy-6-oxoocta-2,4,7-trienoate. 3-Vinylcatechol + Oxygen <=> 2-Hydroxy-6-oxoocta-2,4,7-trienoate (R05404, EC 1.13.11.2). Catalysed by catechol 2,3-dioxygenase: D5F53_04150.
- Benzoylacetyl-CoA <=> Benzoyl-CoA. Benzoylacetyl-CoA + CoA <=> Benzoyl-CoA + Acetyl-CoA (R05506, EC 2.3.1.16). Catalysed by acetyl-CoA acyltransferase: D5F53_28260.
- 4-Chlorocatechol <=> 5-Chloro-2-hydroxymuconic semialdehyde. 4-Chlorocatechol + Oxygen <=> 5-Chloro-2-hydroxymuconic semialdehyde (R05406, EC 1.13.11.2). Catalysed by catechol 2,3-dioxygenase: D5F53_04150.
- D-Mannonate <=> 2-Dehydro-3-deoxy-D-gluconate. D-Mannonate <=> 2-Dehydro-3-deoxy-D-gluconate + H2O (R05606, EC 4.2.1.8). Catalysed by mannonate dehydratase: uxuA (D5F53_31285).
- 1-Hydroxymethylnaphthalene <=> 1-Naphthaldehyde. 1-Hydroxymethylnaphthalene + NAD+ <=> 1-Naphthaldehyde + NADH + H+ (R06917, EC 1.1.1.1). Catalysed by S-(hydroxymethyl)glutathione dehydrogenase / alcohol dehydrogenase: D5F53_06555, D5F53_14590, D5F53_17260; acetaldehyde dehydrogenase / alcohol dehydrogenase: D5F53_19330.
- (2-Naphthyl)methanol <=> 2-Naphthaldehyde. (2-Naphthyl)methanol + NAD+ <=> 2-Naphthaldehyde + NADH + H+ (R06927, EC 1.1.1.1). Catalysed by S-(hydroxymethyl)glutathione dehydrogenase / alcohol dehydrogenase: D5F53_06555, D5F53_14590, D5F53_17260; acetaldehyde dehydrogenase / alcohol dehydrogenase: D5F53_19330.
- 2-Phenylacetamide <=> Phenylacetic acid. 2-Phenylacetamide + H2O <=> Phenylacetic acid + Ammonia (R02540, EC 3.5.1.4). Catalysed by amidase: D5F53_10760, D5F53_31565.
- Benzamide <=> Benzoate. Benzamide + H2O <=> Benzoate + Ammonia (R05590, EC 3.5.1.4). Catalysed by amidase: D5F53_10760, D5F53_31565.
- 2,4-Diamino-6-nitrotoluene <=> 2,4-Diamino-6-hydroxylaminotoluene (R08034, EC 1.2.7.1). Catalysed by pyruvate ferredoxin oxidoreductase alpha subunit: D5F53_24495; pyruvate ferredoxin oxidoreductase gamma subunit: D5F53_24500.
- L-Fucono-1,5-lactone <=> L-Fuconate. L-Fucono-1,5-lactone + H2O <=> L-Fuconate (R10689, EC 3.1.1.120). Catalysed by L-fucono-1,5-lactonase: D5F53_06005.
- 1D-chiro-Inositol <=> 1-Keto-D-chiro-inositol. 1D-chiro-Inositol + NAD+ <=> 1-Keto-D-chiro-inositol + NADH + H+ (R09951, EC 1.1.1.369). Catalysed by myo-inositol 2-dehydrogenase / D-chiro-inositol 1-dehydrogenase: D5F53_08775, iolG.
- scyllo-Inositol <=> 2,4,6/3,5-Pentahydroxycyclohexanone. scyllo-Inositol + NADP+ <=> 2,4,6/3,5-Pentahydroxycyclohexanone + NADPH + H+ (R09954, EC 1.1.1.-). Catalysed by scyllo-inositol 2-dehydrogenase (NADP+): D5F53_23315.
- Methanesulfonic acid <=> Sulfite. Methanesulfonic acid + Reduced FMN + Oxygen <=> FMN + Sulfite + H2O + Formaldehyde (R10206, EC 1.14.14.34, 1.14.14.5). Catalysed by FMN reductase: ssuE (D5F53_26265).
- 3,24-Dioxocholest-4-en-26-oyl-CoA <=> 3-Oxochol-4-en-24-oyl-CoA. 3,24-Dioxocholest-4-en-26-oyl-CoA + CoA <=> 3-Oxochol-4-en-24-oyl-CoA + Propanoyl-CoA (R13467, EC 2.3.1.16). Catalysed by acetyl-CoA acyltransferase: D5F53_28260.
- 3,22-Dioxochol-4-en-24-oyl-CoA <=> 3-Oxopregnene-20-carboxyl-CoA. 3,22-Dioxochol-4-en-24-oyl-CoA + CoA <=> 3-Oxopregnene-20-carboxyl-CoA + Acetyl-CoA (R13471, EC 2.3.1.16). Catalysed by acetyl-CoA acyltransferase: D5F53_28260.
- 3-[(3aS,4S,5R,7aS)-5-Hydroxy-7a-methyl-1-oxooctahydro-1H-inden-4-yl]-3-oxopropanoyl-CoA <=> (3aS,4S,5R,7aS)-5-Hydroxy-7a-methyl-1-oxooctahydro-1H-indene-4-carboxyl-CoA + Acetyl-CoA. 3-[(3aS,4S,5R,7aS)-5-Hydroxy-7a-methyl-1-oxooctahydro-1H-inden-4-yl]-3-oxopropanoyl-CoA + CoA <=> (3aS,4S,5R,7aS)-5-Hydroxy-7a-methyl-1-oxooctahydro-1H-indene-4-carboxyl-CoA + Acetyl-CoA (R13479, EC 2.3.1.16). Catalysed by acetyl-CoA acyltransferase: D5F53_28260.
- 9-Carboxy-6-methyl-3,7-dioxononanoyl-CoA <=> 7-Carboxy-4-methyl-5-oxoheptanoyl-CoA. 9-Carboxy-6-methyl-3,7-dioxononanoyl-CoA + CoA <=> 7-Carboxy-4-methyl-5-oxoheptanoyl-CoA + Acetyl-CoA (R13483, EC 2.3.1.16). Catalysed by acetyl-CoA acyltransferase: D5F53_28260.

Other genes on the map:
- D5F53_21480: 5-dehydro-4-deoxy-D-glucuronate isomerase [K01815; EC 5.3.1.17]
- D5F53_10700: L-fucose mutarotase [K02431; EC 5.1.3.29]
- D5F53_18705: ferredoxin [K04755]
- D5F53_21270: cupin domain-containing protein [K26933; EC 4.2.99.25]

This pathway is Microbial metabolism in diverse environments - Paenibacillus lautus.
KEGG pathway plw01120

Modules complete in this genome:
- Ectoine biosynthesis, aspartate => ectoine (M00033)
- Formaldehyde assimilation, ribulose monophosphate pathway (M00345)
- Pentose phosphate pathway, oxidative phase, glucose-6P => ribulose-5P (M00006)
- Assimilatory nitrate reduction, nitrate => ammonia (M00531)
- Galacturonate degradation, bacteria, galacturonate => pyruvate + glyceraldehyde-3P (M00631)
- Phosphate acetyltransferase-acetate kinase pathway, acetyl-CoA => acetate (M00579)
- Pentose phosphate pathway, archaea, fructose-6P => ribose-5P (M00580)
- CAM (Crassulacean acid metabolism), dark (M00168)
